Purine metabolism - Pseudoxanthomonas suwonensis J1
KEGG pathway psuw00230
Organism: Pseudoxanthomonas suwonensis J1 (Prokaryotes > Bacteria > other Gammaproteobacteria > Pseudoxanthomonas)
Projected from a reference pathway through KEGG orthologs, so not all of it need apply to this organism.
Class: Metabolism > Nucleotide metabolism

De novo purine biosynthesis, PRPP + glutamine => IMP (module M00048, complete in this genome)
Step 1: 5-Phospho-alpha-D-ribose 1-diphosphate + L-Glutamine => 5-Phosphoribosylamine. 5-Phosphoribosylamine + Diphosphate + L-Glutamate <=> L-Glutamine + 5-Phospho-alpha-D-ribose 1-diphosphate + H2O (R01072, EC 2.4.2.14). Catalysed by amidophosphoribosyltransferase: WQ53_03425.
Step 2: 5-Phosphoribosylamine => 5'-Phosphoribosylglycinamide. ATP + 5-Phosphoribosylamine + Glycine <=> ADP + Orthophosphate + 5'-Phosphoribosylglycinamide (R04144, EC 6.3.4.13). Catalysed by phosphoribosylamine---glycine ligase: WQ53_05360.
Step 3: 5'-Phosphoribosylglycinamide => 5'-Phosphoribosyl-N-formylglycinamide. 10-Formyltetrahydrofolate + 5'-Phosphoribosylglycinamide <=> Tetrahydrofolate + 5'-Phosphoribosyl-N-formylglycinamide (R04325, EC 2.1.2.2). Catalysed by phosphoribosylglycinamide formyltransferase 1: WQ53_13515. Alternatively: Formate + ATP + 5'-Phosphoribosylglycinamide <=> ADP + Orthophosphate + 5'-Phosphoribosyl-N-formylglycinamide (R06974, EC 6.3.1.21). Catalysed by phosphoribosylglycinamide formyltransferase 2: WQ53_02685.
Step 4: 5'-Phosphoribosyl-N-formylglycinamide => 2-(Formamido)-N1-(5'-phosphoribosyl)acetamidine. ATP + 5'-Phosphoribosyl-N-formylglycinamide + L-Glutamine + H2O <=> ADP + Orthophosphate + 2-(Formamido)-N1-(5'-phosphoribosyl)acetamidine + L-Glutamate (R04463, EC 6.3.5.3). Catalysed by phosphoribosylformylglycinamidine synthase: WQ53_11350.
Step 5: 2-(Formamido)-N1-(5'-phosphoribosyl)acetamidine => Aminoimidazole ribotide. ATP + 2-(Formamido)-N1-(5'-phosphoribosyl)acetamidine <=> ADP + Orthophosphate + Aminoimidazole ribotide (R04208, EC 6.3.3.1). Catalysed by phosphoribosylformylglycinamidine cyclo-ligase: WQ53_13520.
Step 6: Aminoimidazole ribotide => 5-Carboxyamino-1-(5-phospho-D-ribosyl)imidazole. ATP + Aminoimidazole ribotide + HCO3- <=> ADP + Orthophosphate + 5-Carboxyamino-1-(5-phospho-D-ribosyl)imidazole (R07404, EC 6.3.4.18). Catalysed by 5-(carboxyamino)imidazole ribonucleotide synthase: WQ53_12595.
Step 7: 5-Carboxyamino-1-(5-phospho-D-ribosyl)imidazole <=> 1-(5-Phospho-D-ribosyl)-5-amino-4-imidazolecarboxylate (R07405, EC 5.4.99.18). Catalysed by 5-(carboxyamino)imidazole ribonucleotide mutase: WQ53_12590.
Step 8: 1-(5-Phospho-D-ribosyl)-5-amino-4-imidazolecarboxylate <=> 1-(5'-Phosphoribosyl)-5-amino-4-(N-succinocarboxamide)-imidazole. ATP + 1-(5-Phospho-D-ribosyl)-5-amino-4-imidazolecarboxylate + L-Aspartate <=> ADP + Orthophosphate + 1-(5'-Phosphoribosyl)-5-amino-4-(N-succinocarboxamide)-imidazole (R04591, EC 6.3.2.6). Catalysed by phosphoribosylaminoimidazole-succinocarboxamide synthase: WQ53_10905.
Step 9: 1-(5'-Phosphoribosyl)-5-amino-4-(N-succinocarboxamide)-imidazole <=> 1-(5'-Phosphoribosyl)-5-amino-4-imidazolecarboxamide. 1-(5'-Phosphoribosyl)-5-amino-4-(N-succinocarboxamide)-imidazole <=> Fumarate + 1-(5'-Phosphoribosyl)-5-amino-4-imidazolecarboxamide (R04559, EC 4.3.2.2). Catalysed by adenylosuccinate lyase: WQ53_14495.
Step 10: 1-(5'-Phosphoribosyl)-5-amino-4-imidazolecarboxamide => 1-(5'-Phosphoribosyl)-5-formamido-4-imidazolecarboxamide. 10-Formyltetrahydrofolate + 1-(5'-Phosphoribosyl)-5-amino-4-imidazolecarboxamide <=> Tetrahydrofolate + 1-(5'-Phosphoribosyl)-5-formamido-4-imidazolecarboxamide (R04560, EC 2.1.2.3). Catalysed by phosphoribosylaminoimidazolecarboxamide formyltransferase / IMP cyclohydrolase: purH (WQ53_05350).
Step 11: 1-(5'-Phosphoribosyl)-5-formamido-4-imidazolecarboxamide <=> IMP. IMP + H2O <=> 1-(5'-Phosphoribosyl)-5-formamido-4-imidazolecarboxamide (R01127, EC 3.5.4.10). Catalysed by phosphoribosylaminoimidazolecarboxamide formyltransferase / IMP cyclohydrolase: purH.

Guanine ribonucleotide biosynthesis, IMP => GDP,GTP (module M00050, complete in this genome)
Step 1: IMP => Xanthosine 5'-phosphate. IMP + NAD+ + H2O <=> Xanthosine 5'-phosphate + NADH + H+ (R01130, EC 1.1.1.205). Catalysed by IMP dehydrogenase: WQ53_00180.
Step 2: Xanthosine 5'-phosphate => GMP. ATP + Xanthosine 5'-phosphate + Ammonia <=> AMP + Diphosphate + GMP (R01230, EC 6.3.5.2). Catalysed by GMP synthase (glutamine-hydrolysing): WQ53_08735, guaA (WQ53_00175). Alternatively: ATP + Xanthosine 5'-phosphate + L-Glutamine + H2O <=> AMP + Diphosphate + GMP + L-Glutamate (R01231, EC 6.3.5.2). Catalysed by GMP synthase (glutamine-hydrolysing): WQ53_08735, guaA.
Step 3: GMP <=> GDP. ATP + GMP <=> ADP + GDP (R00332, EC 2.7.4.8). Catalysed by guanylate kinase: WQ53_04435.
Step 4: GDP <=> GTP. ATP + GDP <=> ADP + GTP (R00330, EC 2.7.4.6). Catalysed by nucleoside-diphosphate kinase: WQ53_00290.

Adenine ribonucleotide biosynthesis, IMP => ADP,ATP (module M00049, complete in this genome)
Step 1: IMP => N6-(1,2-Dicarboxyethyl)-AMP. GTP + IMP + L-Aspartate <=> GDP + Orthophosphate + N6-(1,2-Dicarboxyethyl)-AMP (R01135, EC 6.3.4.4). Catalysed by adenylosuccinate synthase: WQ53_02925.
Step 2: N6-(1,2-Dicarboxyethyl)-AMP => AMP. N6-(1,2-Dicarboxyethyl)-AMP <=> Fumarate + AMP (R01083, EC 4.3.2.2). Catalysed by adenylosuccinate lyase: WQ53_14495.
Step 3: AMP <=> ADP. ATP + AMP <=> 2 ADP (R00127, EC 2.7.4.3). Catalysed by adenylate kinase: WQ53_05025.
Step 4: ADP <=> ATP. ATP + NDP <=> ADP + Nucleoside triphosphate (R00331, EC 2.7.4.6). Catalysed by nucleoside-diphosphate kinase: WQ53_00290.

Deoxyribonucleotide biosynthesis, ADP/GDP/CDP/UDP => dATP/dGTP/dCTP/dUTP (module M00053, complete in this genome)
Step 1: ADP => dADP. dADP + Thioredoxin disulfide + H2O <=> Thioredoxin + ADP (R02017, EC 1.17.4.1). Catalysed by ribonucleoside-diphosphate reductase alpha chain: WQ53_10240, WQ53_07660; ribonucleoside-diphosphate reductase beta chain: WQ53_07655.
Step 2: dADP <=> dATP. ATP + dADP <=> ADP + dATP (R01137, EC 2.7.4.6). Catalysed by nucleoside-diphosphate kinase: WQ53_00290.
Step 3: New starting compound: GDP => dGDP. dGDP + Thioredoxin disulfide + H2O <=> GDP + Thioredoxin (R02019, EC 1.17.4.1). Catalysed by ribonucleoside-diphosphate reductase alpha chain: WQ53_10240, WQ53_07660; ribonucleoside-diphosphate reductase beta chain: WQ53_07655.
Step 4: dGDP <=> dGTP. ATP + dGDP <=> ADP + dGTP (R01857, EC 2.7.4.6). Catalysed by nucleoside-diphosphate kinase: WQ53_00290.
Step 5: New starting compound: CDP => dCDP. dCDP + Thioredoxin disulfide + H2O <=> Thioredoxin + CDP (R02024, EC 1.17.4.1). Catalysed by ribonucleoside-diphosphate reductase alpha chain: WQ53_10240, WQ53_07660; ribonucleoside-diphosphate reductase beta chain: WQ53_07655.
Step 6: dCDP => dCTP. ATP + dCDP <=> ADP + dCTP (R02326, EC 2.7.4.6). Catalysed by nucleoside-diphosphate kinase: WQ53_00290.
Step 7: New starting compound: UDP => dUDP. dUDP + Thioredoxin disulfide + H2O <=> Thioredoxin + UDP (R02018, EC 1.17.4.1). Catalysed by ribonucleoside-diphosphate reductase alpha chain: WQ53_10240, WQ53_07660; ribonucleoside-diphosphate reductase beta chain: WQ53_07655.
Step 8: dUDP => dUTP. ATP + dUDP <=> ADP + dUTP (R02331, EC 2.7.4.6). Catalysed by nucleoside-diphosphate kinase: WQ53_00290.

Adenine ribonucleotide degradation, AMP => Urate (module M00958, partly present)
Step 1: AMP => IMP. Reaction R00181. No gene is listed for this step.
Step 2: IMP => Inosine. IMP + H2O <=> Inosine + Orthophosphate (R01126, EC 3.1.3.5). Catalysed by 5'-nucleotidase: WQ53_00040; 5'/3'-nucleotidase: WQ53_12330.
Step 3: From the substrate of step 1: AMP => Adenosine. AMP + H2O <=> Adenosine + Orthophosphate (R00183, EC 3.1.3.5). Catalysed by 5'-nucleotidase: WQ53_00040; 5'/3'-nucleotidase: WQ53_12330.
Step 4: Adenosine => Inosine. Adenosine + H2O <=> Inosine + Ammonia (R01560, EC 3.5.4.4). Catalysed by purine-nucleoside/S-methyl-5'-thioadenosine phosphorylase / adenosine deaminase: WQ53_04320.
Step 5: Inosine <=> Hypoxanthine. Inosine + Orthophosphate <=> Hypoxanthine + alpha-D-Ribose 1-phosphate (R01863, EC 2.4.2.1). Catalysed by purine-nucleoside/S-methyl-5'-thioadenosine phosphorylase / adenosine deaminase: WQ53_04320.
Step 6: Hypoxanthine => Xanthine. Reaction R01768 or R01769. No gene is listed for this step.
Step 7: Xanthine => Urate. Reaction R02103 or R02107. No gene is listed for this step.

Guanine ribonucleotide degradation, GMP => Urate (module M00959, partly present)
Step 1: GMP => Guanosine. GMP + H2O <=> Guanosine + Orthophosphate (R01227, EC 3.1.3.5). Catalysed by 5'-nucleotidase: WQ53_00040; 5'/3'-nucleotidase: WQ53_12330.
Step 2: Guanosine <=> Guanine. Guanosine + Orthophosphate <=> Guanine + alpha-D-Ribose 1-phosphate (R02147, EC 2.4.2.1). Catalysed by purine-nucleoside/S-methyl-5'-thioadenosine phosphorylase / adenosine deaminase: WQ53_04320.
Step 3: Guanine => Xanthine. Reaction R01676. No gene is listed for this step.
Step 4: Xanthine => Urate. Reaction R02103 or R02107. No gene is listed for this step.

Further reactions
  D-Ribose 5-phosphate => 5-Phospho-alpha-D-ribose 1-diphosphate. ATP + D-Ribose 5-phosphate <=> AMP + 5-Phospho-alpha-D-ribose 1-diphosphate (R01049, EC 2.7.6.1). Catalysed by ribose-phosphate pyrophosphokinase: WQ53_03865.
  1-(5'-Phosphoribosyl)-5-amino-4-imidazolecarboxamide <=> 5-Amino-4-imidazolecarboxyamide. 1-(5'-Phosphoribosyl)-5-amino-4-imidazolecarboxamide + Diphosphate <=> 5-Amino-4-imidazolecarboxyamide + 5-Phospho-alpha-D-ribose 1-diphosphate (R04378, EC 2.4.2.7). Catalysed by adenine phosphoribosyltransferase: WQ53_00105.
  AMP => Adenine. AMP + H2O <=> Adenine + D-Ribose 5-phosphate (R00182, EC 3.2.2.4). Catalysed by pyrimidine/purine-5'-nucleotide nucleosidase: WQ53_12625.
  Hypoxanthine => IMP. IMP + Diphosphate <=> Hypoxanthine + 5-Phospho-alpha-D-ribose 1-diphosphate (R01132, EC 2.4.2.8). Catalysed by hypoxanthine phosphoribosyltransferase: WQ53_00590.
  dAMP <=> dADP. ATP + dAMP <=> ADP + dADP (R01547, EC 2.7.4.3). Catalysed by adenylate kinase: WQ53_05025.
  dAMP <=> Deoxyadenosine. dAMP + H2O <=> Deoxyadenosine + Orthophosphate (R02088, EC 3.1.3.5). Catalysed by 5'-nucleotidase: WQ53_00040; 5'/3'-nucleotidase: WQ53_12330.
  AMP <=> Adenine. AMP + Diphosphate <=> Adenine + 5-Phospho-alpha-D-ribose 1-diphosphate (R00190, EC 2.4.2.7). Catalysed by adenine phosphoribosyltransferase: WQ53_00105.
  Adenosine <=> AMP. ATP + Adenosine <=> ADP + AMP (R00185, EC 2.7.1.20). Catalysed by adenosine kinase: WQ53_06520.
  Adenosine <=> Adenine. Adenosine + Orthophosphate <=> Adenine + alpha-D-Ribose 1-phosphate (R01561, EC 2.4.2.1). Catalysed by purine-nucleoside/S-methyl-5'-thioadenosine phosphorylase / adenosine deaminase: WQ53_04320.
  Xanthine => Xanthosine 5'-phosphate. Xanthosine 5'-phosphate + Diphosphate <=> Xanthine + 5-Phospho-alpha-D-ribose 1-diphosphate (R02142, EC 2.4.2.8). Catalysed by hypoxanthine phosphoribosyltransferase: WQ53_00590.
  Xanthosine 5'-phosphate => Xanthosine. Xanthosine 5'-phosphate + H2O <=> Xanthosine + Orthophosphate (R02719, EC 3.1.3.5). Catalysed by 5'-nucleotidase: WQ53_00040; 5'/3'-nucleotidase: WQ53_12330.
  P1,P4-Bis(5'-adenosyl)tetraphosphate => ADP. P1,P4-Bis(5'-adenosyl)tetraphosphate + H2O <=> 2 ADP (R00125, EC 3.6.1.41). Catalysed by bis(5'-nucleosyl)-tetraphosphatase (symmetrical): WQ53_04370.
  ATP => AMP. ATP + H2O <=> AMP + Diphosphate (R00087, EC 3.6.1.9). Catalysed by nucleoside triphosphate diphosphatase: WQ53_12000.
  ATP => 3',5'-Cyclic AMP. ATP <=> 3',5'-Cyclic AMP + Diphosphate (R00089, EC 4.6.1.1). Catalysed by adenylate cyclase: WQ53_00575.
  Guanine => GMP. GMP + Diphosphate <=> Guanine + 5-Phospho-alpha-D-ribose 1-diphosphate (R01229, EC 2.4.2.8). Catalysed by hypoxanthine phosphoribosyltransferase: WQ53_00590.
  dGTP => dGMP. dGTP + H2O <=> dGMP + Diphosphate (R01855, EC 3.6.1.-). Catalysed by XTP/dITP diphosphohydrolase: WQ53_04450.
  dGMP <=> Deoxyguanosine. dGMP + H2O <=> Deoxyguanosine + Orthophosphate (R01968, EC 3.1.3.5). Catalysed by 5'-nucleotidase: WQ53_00040; 5'/3'-nucleotidase: WQ53_12330.
  dGMP <=> dGDP. ATP + dGMP <=> ADP + dGDP (R02090, EC 2.7.4.8). Catalysed by guanylate kinase: WQ53_04435.
  N6-Succino-2-amino-2'-deoxyadenylate => dZMP. N6-Succino-2-amino-2'-deoxyadenylate <=> dZMP + Fumarate (R12851, EC 4.3.2.2). Catalysed by adenylosuccinate lyase: WQ53_14495.
  dZMP => dZDP. dZMP + ATP <=> dZDP + ADP (R12852, EC 2.7.4.8). Catalysed by guanylate kinase: WQ53_04435.
  dZDP => dZTP. dZDP + ATP <=> dZTP + ADP (R12853, EC 2.7.4.6). Catalysed by nucleoside-diphosphate kinase: WQ53_00290.
  GTP => GMP. GTP + H2O <=> GMP + Diphosphate (R00426, EC 3.6.1.9). Catalysed by nucleoside triphosphate diphosphatase: WQ53_12000.
  GTP => Guanosine 3'-diphosphate 5'-triphosphate. ATP + GTP <=> AMP + Guanosine 3'-diphosphate 5'-triphosphate (R00429, EC 2.7.6.5). Catalysed by GTP pyrophosphokinase: relA (WQ53_04230); GTP diphosphokinase / guanosine-3',5'-bis(diphosphate) 3'-diphosphatase: WQ53_02840, WQ53_04225.
  Guanosine 3'-diphosphate 5'-triphosphate <=> Guanosine 3',5'-bis(diphosphate). Guanosine 3'-diphosphate 5'-triphosphate + H2O <=> Guanosine 3',5'-bis(diphosphate) + Orthophosphate (R03409, EC 3.6.1.11, 3.6.1.40). Catalysed by exopolyphosphatase / guanosine-5'-triphosphate,3'-diphosphate pyrophosphatase: WQ53_02280.
  Guanosine 3',5'-bis(diphosphate) <=> GDP. Guanosine 3',5'-bis(diphosphate) + H2O <=> GDP + Diphosphate (R00336, EC 3.1.7.2). Catalysed by GTP diphosphokinase / guanosine-3',5'-bis(diphosphate) 3'-diphosphatase: WQ53_02840, WQ53_04225.
  GTP => 3',5'-Cyclic GMP. GTP <=> 3',5'-Cyclic GMP + Diphosphate (R00434, EC 4.6.1.1). Catalysed by adenylate cyclase: WQ53_00575.
  IDP <=> ITP. ATP + IDP <=> ADP + ITP (R00722, EC 2.7.4.6). Catalysed by nucleoside-diphosphate kinase: WQ53_00290.
  ITP => IMP. ITP + H2O <=> IMP + Diphosphate (R00720, EC 3.6.1.66). Catalysed by XTP/dITP diphosphohydrolase: WQ53_04450; nucleoside triphosphate diphosphatase: WQ53_12000.
  ADP-ribose => D-Ribose 5-phosphate. ADP-ribose + H2O <=> AMP + D-Ribose 5-phosphate (R01054, EC 3.6.1.13, 3.6.1.-). Catalysed by ADP-ribose diphosphatase: WQ53_04000; ADP compounds hydrolase: WQ53_11990.
  alpha-D-Ribose 1-phosphate <=> D-Ribose 5-phosphate (R01057, EC 5.4.2.2). Catalysed by phosphomannomutase / phosphoglucomutase: WQ53_07065, WQ53_11225.
  XTP => Xanthosine 5'-phosphate. XTP + H2O <=> Xanthosine 5'-phosphate + Diphosphate (R02720, EC 3.6.1.66). Catalysed by XTP/dITP diphosphohydrolase: WQ53_04450.
  dIDP <=> dITP. ATP + dIDP <=> ADP + dITP (R03530, EC 2.7.4.6). Catalysed by nucleoside-diphosphate kinase: WQ53_00290.
  dITP => 2'-Deoxyinosine 5'-phosphate. dITP + H2O <=> 2'-Deoxyinosine 5'-phosphate + Diphosphate (R03531, EC 3.6.1.66). Catalysed by XTP/dITP diphosphohydrolase: WQ53_04450.
  3'-AMP => Adenosine. 3'-AMP + H2O <=> Adenosine + Orthophosphate (R01562, EC 3.1.3.6). Catalysed by 5'/3'-nucleotidase: WQ53_12330.
  Guanosine 3'-phosphate => Guanosine. Guanosine 3'-phosphate + H2O <=> Guanosine + Orthophosphate (R02148, EC 3.1.3.6). Catalysed by 5'/3'-nucleotidase: WQ53_12330.
  Sulfate => Adenylyl sulfate. ATP + Sulfate <=> Diphosphate + Adenylyl sulfate (R00529, EC 2.7.7.4). Catalysed by bifunctional enzyme CysN/CysC: WQ53_04820; sulfate adenylyltransferase subunit 2: WQ53_04825.
  Adenylyl sulfate => 3'-Phosphoadenylyl sulfate. ATP + Adenylyl sulfate <=> ADP + 3'-Phosphoadenylyl sulfate (R00509, EC 2.7.1.25). Catalysed by bifunctional enzyme CysN/CysC: WQ53_04820.

Modules complete in this genome
  De novo purine biosynthesis, PRPP + glutamine => IMP (M00048)
  Adenine ribonucleotide biosynthesis, IMP => ADP,ATP (M00049)
  Guanine ribonucleotide biosynthesis, IMP => GDP,GTP (M00050)
  Deoxyribonucleotide biosynthesis, ADP/GDP/CDP/UDP => dATP/dGTP/dCTP/dUTP (M00053)
  PRPP biosynthesis, ribose-5P => PRPP (M00005)
